One subsystem of 437897.0 (lanl/friendlyNets), a genome-scale metabolic model of Megamonas funiformis: 14 reactions and 17 genes.
The model file names no subsystems; reactions are grouped by the subsystem or pathway that their identifiers have in BiGG, VMH, KEGG or MetaCyc, so a group may be only a fragment of its pathway.

- Oxaloacetate + ATP -> CO2 + Phosphoenolpyruvate + ADP in the cytosol. ATP:oxaloacetate carboxy-lyase (transphosphorylating;phosphoenolpyruvate-forming) (EC 4.1.1.49), encoded by QIB60164.1.
- 2-Phospho-D-glycerate <-> H2O + Phosphoenolpyruvate in the cytosol. 2-phospho-D-glycerate hydro-lyase (phosphoenolpyruvate-forming) (EC 4.2.1.11), encoded by QIB59977.1.
- H2O + Salicin-6P -> beta-D-Glucose 6-phosphate + Saligenin in the cytosol. Salicin 6-phosphate glucohydrolase (EC 3.2.1.86), encoded by QIB59260.1.
- beta-D-Glucose 6-phosphate <-> D-fructose-6-phosphate in the cytosol. beta-D-Glucose 6-phosphate ketol-isomerase (EC 5.3.1.9), encoded by QIB60844.1.
- NAD + Phosphate + Glyceraldehyde3-phosphate <-> 1,3-Bisphospho-D-glycerate + NADH + H+ in the cytosol. D-Glyceraldehyde-3-phosphate:NAD+ oxidoreductase(phosphorylating) (EC 1.2.1.12, 1.2.1.59), encoded by QIB59970.1.
- ATP + 3-Phosphoglycerate <-> ADP + 1,3-Bisphospho-D-glycerate in the cytosol. ATP:3-phospho-D-glycerate 1-phosphotransferase (EC 2.7.2.3), encoded by QIB59971.1.
- NAD + L-Lactate <-> NADH + Pyruvate + H+ in the cytosol. (S)-Lactate:NAD+ oxidoreductase (EC 1.1.1.27), encoded by QIB59140.1 or QIB60875.1 or QIB60811.1.
- ATP + Pyruvate -> ADP + Phosphoenolpyruvate + H+ in the cytosol. ATP:pyruvate 2-O-phosphotransferase (EC 2.7.1.40), encoded by QIB59976.1.
- Pyruvate + TPP + H+ -> 2-Hydroxyethyl-ThPP + CO2 in the cytosol. pyruvate:thiamin diphosphate acetaldehydetransferase (decarboxylating) (EC 1.2.4.1, 2.2.1.6, 4.1.1.1), encoded by QIB60531.1 and QIB60530.1.
- Glyceraldehyde3-phosphate <-> Glycerone-phosphate in the cytosol. D-glyceraldehyde-3-phosphate aldose-ketose-isomerase (EC 5.3.1.1), encoded by QIB59972.1.
- H2O + Arbutin-6P -> Quinol + beta-D-Glucose 6-phosphate in the cytosol. Arbutin 6-phosphate glucohydrolase (EC 3.2.1.86), encoded by QIB59260.1.
- 2-Phospho-D-glycerate <-> 3-Phosphoglycerate in the cytosol. 2-Phospho-D-glycerate 2,3-phosphomutase (EC 5.4.2.1, 5.4.2.11, 5.4.2.12), encoded by QIB59973.1.
- Ethanol + NAD <-> NADH + H+ + Acetaldehyde in the cytosol. Ethanol:NAD+ oxidoreductase (EC 1.1.1.1, 1.1.1.71), encoded by QIB58896.1 or QIB58983.1.
- D-Glucose <-> beta-D-Glucose in the cytosol. D-glucose 1-epimerase (EC 5.1.3.3), encoded by QIB59062.1.

Genes: QIB60164.1, QIB59976.1, QIB59260.1, QIB59970.1, QIB60844.1, QIB59140.1, QIB60875.1, QIB60811.1, QIB59972.1, QIB59971.1, QIB59973.1, QIB58896.1, QIB58983.1, QIB60531.1, QIB60530.1, QIB59977.1, QIB59062.1

Subsystem: Glycolysis / Gluconeogenesis